A KEGG organism pathway
Organism: Ornithobacterium rhinotracheale DSM 15997 (Prokaryotes > Bacteria > Bacteroidota > Ornithobacterium)
Projected from a reference pathway through KEGG orthologs, so not all of it need apply to this organism.

Reaction sequence 1
1) D-Fructose 6-phosphate + D-Glyceraldehyde 3-phosphate <=> D-Erythrose 4-phosphate + D-Xylulose 5-phosphate (R01067, EC 2.2.1.1). Catalysed by transketolase: Ornrh_2213, Ornrh_2219.
2) D-Erythrose 4-phosphate + D-Fructose 6-phosphate <=> Sedoheptulose 7-phosphate + D-Glyceraldehyde 3-phosphate. Sedoheptulose 7-phosphate + D-Glyceraldehyde 3-phosphate <=> D-Erythrose 4-phosphate + D-Fructose 6-phosphate (R08575, EC 2.2.1.2). Catalysed by transaldolase: Ornrh_0066.
3) Sedoheptulose 7-phosphate + D-Glyceraldehyde 3-phosphate <=> D-Ribose 5-phosphate + D-Xylulose 5-phosphate (R01641, EC 2.2.1.1). Catalysed by transketolase: Ornrh_2213, Ornrh_2219.
4) D-Xylulose 5-phosphate <=> D-Ribulose 5-phosphate. D-Ribulose 5-phosphate <=> D-Xylulose 5-phosphate (R01529, EC 5.1.3.1). Catalysed by ribulose-phosphate 3-epimerase: Ornrh_0065.
5) D-Ribulose 5-phosphate <=> D-Ribose 5-phosphate. D-Ribose 5-phosphate <=> D-Ribulose 5-phosphate (R01056, EC 5.3.1.6). Catalysed by ribose 5-phosphate isomerase B: Ornrh_0947.

Reaction sequence 2
1) Acetyl-CoA <=> Acetyl phosphate. Acetyl-CoA + Orthophosphate <=> CoA + Acetyl phosphate (R00230, EC 2.3.1.8). Catalysed by phosphate acetyltransferase: Ornrh_2294.
2) Acetyl phosphate <=> Acetate. ATP + Acetate <=> ADP + Acetyl phosphate (R00315, EC 2.7.2.1). Catalysed by acetate kinase: Ornrh_2293.

Reaction sequence 3
1) (S)-Malate <=> Pyruvate + CO2. (S)-Malate + NADP+ <=> Pyruvate + CO2 + NADPH + H+ (R00216, EC 1.1.1.40). Catalysed by malate dehydrogenase (oxaloacetate-decarboxylating)(NADP+): Ornrh_0412.
2) Pyruvate <=> Phosphoenolpyruvate. ATP + Pyruvate + Orthophosphate <=> AMP + Phosphoenolpyruvate + Diphosphate (R00206, EC 2.7.9.1). Catalysed by pyruvate, orthophosphate dikinase: Ornrh_0091.

Reaction sequence 4 (genes listed for only part of it)
1) CO2 + D-Ribulose 1,5-bisphosphate <=> 3-Phospho-D-glycerate. Reaction R00024. No gene is listed for this step.
2) 3-Phospho-D-glycerate <=> 3-Phospho-D-glyceroyl phosphate. ATP + 3-Phospho-D-glycerate <=> ADP + 3-Phospho-D-glyceroyl phosphate (R01512, EC 2.7.2.3). Catalysed by phosphoglycerate kinase: Ornrh_1082.
3) 3-Phospho-D-glyceroyl phosphate <=> D-Glyceraldehyde 3-phosphate. D-Glyceraldehyde 3-phosphate + Orthophosphate + NAD+ <=> 3-Phospho-D-glyceroyl phosphate + NADH + H+ (R01061, EC 1.2.1.12). Catalysed by glyceraldehyde 3-phosphate dehydrogenase (phosphorylating): Ornrh_0192.
4) D-Glyceraldehyde 3-phosphate <=> Glycerone phosphate (R01015, EC 5.3.1.1). Catalysed by triosephosphate isomerase (TIM): Ornrh_1482.
5) D-Glyceraldehyde 3-phosphate + Glycerone phosphate <=> D-Fructose 1,6-bisphosphate. D-Fructose 1,6-bisphosphate <=> Glycerone phosphate + D-Glyceraldehyde 3-phosphate (R01068, EC 4.1.2.13). Catalysed by fructose-bisphosphate aldolase, class II: Ornrh_1166.
6) D-Fructose 1,6-bisphosphate <=> D-Fructose 6-phosphate. D-Fructose 1,6-bisphosphate + H2O <=> D-Fructose 6-phosphate + Orthophosphate (R00762, EC 3.1.3.11). Catalysed by fructose-1,6-bisphosphatase I: Ornrh_0753.
7) D-Fructose 6-phosphate + D-Glyceraldehyde 3-phosphate <=> D-Erythrose 4-phosphate + D-Xylulose 5-phosphate. Reaction R01067 (Ornrh_2213, Ornrh_2219), as in step 1 of reaction sequence 1.
8) D-Erythrose 4-phosphate + Glycerone phosphate <=> Sedoheptulose 1,7-bisphosphate. Sedoheptulose 1,7-bisphosphate <=> Glycerone phosphate + D-Erythrose 4-phosphate (R01829, EC 4.1.2.13). Catalysed by fructose-bisphosphate aldolase, class II: Ornrh_1166.
9) From the product of step 7: D-Erythrose 4-phosphate + D-Fructose 6-phosphate <=> Sedoheptulose 7-phosphate + D-Glyceraldehyde 3-phosphate. Reaction R08575 (Ornrh_0066), as in step 2 of reaction sequence 1.
10) From the product of step 8: Sedoheptulose 1,7-bisphosphate <=> Sedoheptulose 7-phosphate. Reaction R01845. No gene is listed for this step.
11) Sedoheptulose 7-phosphate + D-Glyceraldehyde 3-phosphate <=> D-Ribose 5-phosphate + D-Xylulose 5-phosphate. Reaction R01641 (Ornrh_2213, Ornrh_2219), as in step 3 of reaction sequence 1.
12) D-Ribose 5-phosphate <=> D-Ribulose 5-phosphate. Reaction R01056 (Ornrh_0947), as in step 5 of reaction sequence 1.
13) From the product of step 11: D-Xylulose 5-phosphate <=> D-Ribulose 5-phosphate. Reaction R01529 (Ornrh_0065), as in step 4 of reaction sequence 1.
14) D-Ribulose 5-phosphate <=> D-Ribulose 1,5-bisphosphate. Reaction R01523. No gene is listed for this step.

Reaction sequence 5 (genes listed for only part of it)
1) Acetyl-CoA <=> Pyruvate. 2 Reduced ferredoxin + Acetyl-CoA + CO2 + 2 H+ <=> 2 Oxidized ferredoxin + Pyruvate + CoA (R01196, EC 1.2.7.11). Catalysed by 2-oxoglutarate/2-oxoacid ferredoxin oxidoreductase subunit alpha: Ornrh_1789; 2-oxoglutarate/2-oxoacid ferredoxin oxidoreductase subunit beta: Ornrh_0282.
2) Pyruvate <=> Phosphoenolpyruvate. Reaction R00206 (Ornrh_0091), as in step 2 of reaction sequence 3.
3) Phosphoenolpyruvate <=> Oxaloacetate. Reaction R00345. No gene is listed for this step.
4) Oxaloacetate <=> (S)-Malate. (S)-Malate + NAD+ <=> Oxaloacetate + NADH + H+ (R00342, EC 1.1.1.37). Catalysed by malate dehydrogenase: Ornrh_0641.
5) (S)-Malate <=> Fumarate. (S)-Malate <=> Fumarate + H2O (R01082, EC 4.2.1.2). Catalysed by fumarate hydratase, class II: Ornrh_0786.
6) Fumarate <=> Succinate. Quinone + Succinate <=> Hydroquinone + Fumarate (R02164, EC 1.3.5.1). Catalysed by succinate dehydrogenase flavoprotein subunit: Ornrh_1304; succinate dehydrogenase iron-sulfur subunit: Ornrh_1305; succinate dehydrogenase cytochrome b subunit: Ornrh_1303.
7) Succinate <=> Succinyl-CoA. ATP + Succinate + CoA <=> ADP + Orthophosphate + Succinyl-CoA (R00405, EC 6.2.1.5). Catalysed by succinyl-CoA synthetase alpha subunit: Ornrh_0738; succinyl-CoA synthetase beta subunit: Ornrh_0612.
8) Succinyl-CoA <=> 2-Oxoglutarate. 2 Reduced ferredoxin + Succinyl-CoA + CO2 + 2 H+ <=> 2 Oxidized ferredoxin + 2-Oxoglutarate + CoA (R01197, EC 1.2.7.11, 1.2.7.3). Catalysed by 2-oxoglutarate/2-oxoacid ferredoxin oxidoreductase subunit alpha: Ornrh_1789; 2-oxoglutarate/2-oxoacid ferredoxin oxidoreductase subunit beta: Ornrh_0282.
9) 2-Oxoglutarate <=> Isocitrate. Isocitrate + NADP+ <=> 2-Oxoglutarate + CO2 + NADPH + H+ (R00267, EC 1.1.1.42). Catalysed by isocitrate dehydrogenase: Ornrh_0088.
10) Isocitrate <=> cis-Aconitate. Isocitrate <=> cis-Aconitate + H2O (R01900, EC 4.2.1.3). Catalysed by aconitate hydratase: Ornrh_0529.
11) cis-Aconitate <=> Citrate. Citrate <=> cis-Aconitate + H2O (R01325, EC 4.2.1.3). Catalysed by aconitate hydratase: Ornrh_0529.
12) Citrate <=> (3S)-Citryl-CoA. Reaction R01322. No gene is listed for this step.
13) (3S)-Citryl-CoA <=> Oxaloacetate + Acetyl-CoA. Reaction R00354. No gene is listed for this step.

Reaction sequence 6 (genes listed for only part of it)
1) beta-D-Glucose 6-phosphate <=> D-Glucono-1,5-lactone 6-phosphate. Reaction R02736 or R10907. No gene is listed for this step.
2) D-Glucono-1,5-lactone 6-phosphate <=> 6-Phospho-D-gluconate. Reaction R02035. No gene is listed for this step.
3) 6-Phospho-D-gluconate <=> D-Ribulose 5-phosphate. Reaction R01528 or R10221. No gene is listed for this step.
4) D-Ribulose 5-phosphate <=> D-Xylulose 5-phosphate. Reaction R01529 (Ornrh_0065), as in step 4 of reaction sequence 1.
5) From the product of step 3: D-Ribulose 5-phosphate <=> D-Ribose 5-phosphate. Reaction R01056 (Ornrh_0947), as in step 5 of reaction sequence 1.
6) D-Ribose 5-phosphate + D-Xylulose 5-phosphate <=> Sedoheptulose 7-phosphate + D-Glyceraldehyde 3-phosphate. Reaction R01641 (Ornrh_2213, Ornrh_2219), as in step 3 of reaction sequence 1.
7) Sedoheptulose 7-phosphate + D-Glyceraldehyde 3-phosphate <=> D-Erythrose 4-phosphate + D-Fructose 6-phosphate. Reaction R08575 (Ornrh_0066), as in step 2 of reaction sequence 1.
8) D-Erythrose 4-phosphate + D-Xylulose 5-phosphate <=> D-Fructose 6-phosphate + D-Glyceraldehyde 3-phosphate. Reaction R01067 (Ornrh_2213, Ornrh_2219), as in step 1 of reaction sequence 1.
9) D-Fructose 6-phosphate <=> alpha-D-Glucose 6-phosphate. alpha-D-Glucose 6-phosphate <=> D-Fructose 6-phosphate (R13199, EC 5.3.1.9). Catalysed by glucose-6-phosphate isomerase: Ornrh_1113.
10) alpha-D-Glucose 6-phosphate <=> beta-D-Glucose 6-phosphate (R02739, EC 5.3.1.9). Catalysed by glucose-6-phosphate isomerase: Ornrh_1113.

Reaction sequence 7 (genes listed for only part of it)
1) D-Gluconic acid <=> 2-Dehydro-3-deoxy-D-gluconate. Reaction R01538. No gene is listed for this step.
2) 2-Dehydro-3-deoxy-D-gluconate <=> 2-Dehydro-3-deoxy-6-phospho-D-gluconate. ATP + 2-Dehydro-3-deoxy-D-gluconate <=> ADP + 2-Dehydro-3-deoxy-6-phospho-D-gluconate (R01541, EC 2.7.1.45). Catalysed by 2-dehydro-3-deoxygluconokinase: Ornrh_0906.
3) 2-Dehydro-3-deoxy-6-phospho-D-gluconate <=> D-Glyceraldehyde 3-phosphate + Pyruvate (R05605, EC 4.1.2.14). Catalysed by 2-dehydro-3-deoxyphosphogluconate aldolase / (4S)-4-hydroxy-2-oxoglutarate aldolase: Ornrh_0810.
4) D-Glyceraldehyde 3-phosphate <=> 3-Phospho-D-glyceroyl phosphate. Reaction R01061 (Ornrh_0192), as in step 3 of reaction sequence 4.
5) 3-Phospho-D-glyceroyl phosphate <=> 3-Phospho-D-glycerate. Reaction R01512 (Ornrh_1082), as in step 2 of reaction sequence 4.

Reaction sequence 8 (genes listed for only part of it)
1) Sulfate <=> Adenylyl sulfate. ATP + Sulfate <=> Diphosphate + Adenylyl sulfate (R00529, EC 2.7.7.4). Catalysed by sulfate adenylyltransferase subunit 1: Ornrh_1889; sulfate adenylyltransferase subunit 2: Ornrh_1888.
2) Adenylyl sulfate <=> 3'-Phosphoadenylyl sulfate. ATP + Adenylyl sulfate <=> ADP + 3'-Phosphoadenylyl sulfate (R00509, EC 2.7.1.25). Catalysed by adenylylsulfate kinase: Ornrh_1887.
3) 3'-Phosphoadenylyl sulfate <=> Sulfite. Thioredoxin + 3'-Phosphoadenylyl sulfate <=> Thioredoxin disulfide + Sulfite + Adenosine 3',5'-bisphosphate (R02021, EC 1.8.4.8). Catalysed by phosphoadenosine phosphosulfate reductase: Ornrh_1642.
4) Sulfite <=> Hydrogen sulfide. Reaction R00858 or R00859. No gene is listed for this step.

Further reactions
  Acetyl-CoA <=> Malonyl-CoA. ATP + Acetyl-CoA + HCO3- <=> ADP + Orthophosphate + Malonyl-CoA (R00742, EC 6.4.1.2). Catalysed by acetyl-CoA carboxylase, biotin carboxylase subunit: Ornrh_1371; acetyl-CoA carboxylase carboxyl transferase subunit alpha: Ornrh_0043; acetyl-CoA carboxylase carboxyl transferase subunit beta: Ornrh_1168; acetyl-CoA carboxylase biotin carboxyl carrier protein: Ornrh_1370.
  Oxaloacetate + Acetyl-CoA <=> Citrate. Citrate + CoA <=> Acetyl-CoA + H2O + Oxaloacetate (R00351, EC 2.3.3.1). Catalysed by citrate synthase: Ornrh_0445.
  Isocitrate <=> Oxalosuccinate. Isocitrate + NADP+ <=> Oxalosuccinate + NADPH + H+ (R01899, EC 1.1.1.42). Catalysed by isocitrate dehydrogenase: Ornrh_0088.
  Oxalosuccinate <=> 2-Oxoglutarate. Oxalosuccinate <=> 2-Oxoglutarate + CO2 (R00268, EC 1.1.1.42). Catalysed by isocitrate dehydrogenase: Ornrh_0088.
  2-Oxoglutarate <=> L-Glutamate. L-Glutamate + NADP+ + H2O <=> 2-Oxoglutarate + Ammonia + NADPH + H+ (R00248, EC 1.4.1.3). Catalysed by glutamate dehydrogenase (NAD(P)+): Ornrh_2223.
  5-Oxopentanoate <=> Glutarate. 5-Oxopentanoate + NAD+ + H2O <=> Glutarate + NADH + H+ (R02401, EC 1.2.1.20). Catalysed by succinate-semialdehyde dehydrogenase / glutarate-semialdehyde dehydrogenase: Ornrh_2160.
  Glycine <=> L-Serine. 5,10-Methylenetetrahydrofolate + Glycine + H2O <=> Tetrahydrofolate + L-Serine (R00945, EC 2.1.2.1). Catalysed by glycine hydroxymethyltransferase: Ornrh_0036.
  2-Phospho-D-glycerate <=> Phosphoenolpyruvate. 2-Phospho-D-glycerate <=> Phosphoenolpyruvate + H2O (R00658, EC 4.2.1.11). Catalysed by enolase 1/2/3: Ornrh_0446.
  Coenzyme M 7-mercaptoheptanoylthreonine-phosphate heterodisulfide <=> Coenzyme B + Coenzyme M. Coenzyme M 7-mercaptoheptanoylthreonine-phosphate heterodisulfide + Dihydromethanophenazine <=> Coenzyme B + Coenzyme M + Methanophenazine (R04540, EC 1.8.98.1). Catalysed by heterodisulfide reductase subunit D: Ornrh_0443.
  Formate + Tetrahydrofolate <=> 10-Formyltetrahydrofolate. Tetrahydrofolate + Formate + ATP <=> ADP + Orthophosphate + 10-Formyltetrahydrofolate (R00943, EC 6.3.4.3). Catalysed by formate--tetrahydrofolate ligase: Ornrh_0206.
  10-Formyltetrahydrofolate <=> 5,10-Methenyltetrahydrofolate. 5,10-Methenyltetrahydrofolate + H2O <=> 10-Formyltetrahydrofolate + H+ (R01655, EC 3.5.4.9). Catalysed by methylenetetrahydrofolate dehydrogenase (NADP+) / methenyltetrahydrofolate cyclohydrolase: Ornrh_0150.
  5,10-Methenyltetrahydrofolate <=> 5,10-Methylenetetrahydrofolate. 5,10-Methylenetetrahydrofolate + NADP+ <=> 5,10-Methenyltetrahydrofolate + NADPH (R01220, EC 1.5.1.5). Catalysed by methylenetetrahydrofolate dehydrogenase (NADP+) / methenyltetrahydrofolate cyclohydrolase: Ornrh_0150.
  (2R)-3-Sulfolactate <=> 3-Sulfopyruvate. (2R)-3-Sulfolactate + NAD+ <=> 3-Sulfopyruvate + NADH + H+ (R07136, EC 1.1.1.37). Catalysed by malate dehydrogenase: Ornrh_0641.
  L-Aspartate <=> 4-Phospho-L-aspartate. ATP + L-Aspartate <=> ADP + 4-Phospho-L-aspartate (R00480, EC 2.7.2.4). Catalysed by aspartate kinase: Ornrh_0960.
  4-Phospho-L-aspartate <=> L-Aspartate 4-semialdehyde. L-Aspartate 4-semialdehyde + Orthophosphate + NADP+ <=> 4-Phospho-L-aspartate + NADPH + H+ (R02291, EC 1.2.1.11). Catalysed by aspartate-semialdehyde dehydrogenase: Ornrh_1602.
  D-Fructose 6-phosphate <=> D-Fructose 1,6-bisphosphate. ATP + D-Fructose 6-phosphate <=> ADP + D-Fructose 1,6-bisphosphate (R00756, EC 2.7.1.11). Catalysed by 6-phosphofructokinase 1: Ornrh_0193.
  Oxaloacetate <=> Phosphoenolpyruvate. ATP + Oxaloacetate <=> ADP + Phosphoenolpyruvate + CO2 (R00341, EC 4.1.1.49). Catalysed by phosphoenolpyruvate carboxykinase (ATP): Ornrh_1275.
  Nitrite <=> Ammonia. Ammonia + 2 H2O + 6 Ferricytochrome c <=> Nitrite + 6 Ferrocytochrome c + 6 H+ (R05712, EC 1.7.2.2). Catalysed by nitrite reductase (cytochrome c-552): Ornrh_2102; cytochrome c nitrite reductase small subunit: Ornrh_2101.
  Pyruvate <=> Phosphoenolpyruvate. ATP + Pyruvate <=> ADP + Phosphoenolpyruvate (R00200, EC 2.7.1.40). Catalysed by pyruvate kinase: Ornrh_1270.
  Pyruvate <=> Acetyl-CoA. Pyruvate + CoA + NAD+ <=> Acetyl-CoA + CO2 + NADH + H+ (R00209, EC 1.2.1.104). Catalysed by pyruvate dehydrogenase E1 component subunit alpha: Ornrh_1930; pyruvate dehydrogenase E1 component subunit beta: Ornrh_1995; dihydrolipoyl dehydrogenase: Ornrh_0516, Ornrh_1916; pyruvate dehydrogenase E2 component (dihydrolipoyllysine-residue acetyltransferase): Ornrh_1931.
  Succinate semialdehyde <=> Succinate. Succinate semialdehyde + NAD+ + H2O <=> Succinate + NADH + H+ (R00713, EC 1.2.1.16). Catalysed by succinate-semialdehyde dehydrogenase / glutarate-semialdehyde dehydrogenase: Ornrh_2160.
  Succinate semialdehyde <=> Succinate. Succinate semialdehyde + NADP+ + H2O <=> Succinate + NADPH + H+ (R00714, EC 1.2.1.16, 1.2.1.79). Catalysed by succinate-semialdehyde dehydrogenase / glutarate-semialdehyde dehydrogenase: Ornrh_2160.
  L-Glutamate <=> 2-Oxoglutarate. L-Glutamate + NAD+ + H2O <=> 2-Oxoglutarate + Ammonia + NADH + H+ (R00243, EC 1.4.1.3). Catalysed by glutamate dehydrogenase (NAD(P)+): Ornrh_2223.
  2-Oxoglutarate <=> Succinyl-CoA. 2-Oxoglutarate + CoA + NAD+ <=> Succinyl-CoA + CO2 + NADH + H+ (R08549, EC 1.2.1.105). Catalysed by 2-oxoglutarate dehydrogenase E1 component: Ornrh_1267; dihydrolipoyl dehydrogenase: Ornrh_0516, Ornrh_1916; 2-oxoglutarate dehydrogenase E2 component (dihydrolipoamide succinyltransferase): Ornrh_1268, Ornrh_1875.
  L-Glutamyl-tRNA(Glu) <=> (S)-4-Amino-5-oxopentanoate. L-Glutamyl-tRNA(Glu) + NADPH + H+ <=> (S)-4-Amino-5-oxopentanoate + tRNA(Glu) + NADP+ (R04109, EC 1.2.1.70). Catalysed by glutamyl-tRNA reductase: Ornrh_1254.
  (S)-4-Amino-5-oxopentanoate <=> 5-Aminolevulinate. 5-Aminolevulinate <=> (S)-4-Amino-5-oxopentanoate (R02272, EC 5.4.3.8). Catalysed by glutamate-1-semialdehyde 2,1-aminomutase: Ornrh_0653.
  5-Aminolevulinate <=> Porphobilinogen. 2 5-Aminolevulinate <=> Porphobilinogen + 2 H2O (R00036, EC 4.2.1.24). Catalysed by porphobilinogen synthase: Ornrh_0897.
  Porphobilinogen <=> Hydroxymethylbilane. 4 Porphobilinogen + H2O <=> Hydroxymethylbilane + 4 Ammonia (R00084, EC 2.5.1.61). Catalysed by hydroxymethylbilane synthase: Ornrh_1253.
  Hydroxymethylbilane <=> Uroporphyrinogen III. Hydroxymethylbilane <=> Uroporphyrinogen III + H2O (R03165, EC 4.2.1.75). Catalysed by uroporphyrinogen-III synthase: Ornrh_1031, Ornrh_1252.
  3-Phospho-D-glycerate <=> 3-Phosphonooxypyruvate. 3-Phospho-D-glycerate + NAD+ <=> 3-Phosphonooxypyruvate + NADH + H+ (R01513, EC 1.1.1.95). Catalysed by D-3-phosphoglycerate dehydrogenase / 2-oxoglutarate reductase: Ornrh_0174, Ornrh_1463.
  Glycerone phosphate <=> Methylglyoxal. Glycerone phosphate <=> Methylglyoxal + Orthophosphate (R01016, EC 4.2.3.3). Catalysed by methylglyoxal synthase: Ornrh_0060.
  D-Ribose 5-phosphate <=> 5-Phospho-alpha-D-ribose 1-diphosphate. ATP + D-Ribose 5-phosphate <=> AMP + 5-Phospho-alpha-D-ribose 1-diphosphate (R01049, EC 2.7.6.1). Catalysed by ribose-phosphate pyrophosphokinase: Ornrh_1347.
  L-Serine <=> O-Acetyl-L-serine. L-Serine + Acetyl-CoA <=> O-Acetyl-L-serine + CoA (R00586, EC 2.3.1.30). Catalysed by serine O-acetyltransferase: Ornrh_1313.
  Hydrogen sulfide + O-Acetyl-L-serine <=> Acetate + L-Cysteine. O-Acetyl-L-serine + Hydrogen sulfide <=> L-Cysteine + Acetate (R00897, EC 2.5.1.47). Catalysed by cysteine synthase: Ornrh_1314.
  L-Serine <=> 5,10-Methylenetetrahydromethanopterin. L-Serine + 5,6,7,8-Tetrahydromethanopterin <=> 5,10-Methylenetetrahydromethanopterin + Glycine + H2O (R09099, EC 2.1.2.1). Catalysed by glycine hydroxymethyltransferase: Ornrh_0036.
  2-Phospho-D-glycerate <=> 3-Phospho-D-glycerate (R01518, EC 5.4.2.11, 5.4.2.12). Catalysed by 2,3-bisphosphoglycerate-dependent phosphoglycerate mutase: Ornrh_1452; 2,3-bisphosphoglycerate-independent phosphoglycerate mutase: Ornrh_1870.
  alpha-D-Glucose 6-phosphate <=> beta-D-Fructose 6-phosphate (R02740, EC 5.3.1.9). Catalysed by glucose-6-phosphate isomerase: Ornrh_1113.
  L-Aspartate 4-semialdehyde <=> (2S,4S)-4-Hydroxy-2,3,4,5-tetrahydrodipicolinate. L-Aspartate 4-semialdehyde + Pyruvate <=> (2S,4S)-4-Hydroxy-2,3,4,5-tetrahydrodipicolinate + H2O (R10147, EC 4.3.3.7). Catalysed by 4-hydroxy-tetrahydrodipicolinate synthase: Ornrh_0298.
  5-Hydroxyisourate <=> 5-Hydroxy-2-oxo-4-ureido-2,5-dihydro-1H-imidazole-5-carboxylate. 5-Hydroxyisourate + H2O <=> 5-Hydroxy-2-oxo-4-ureido-2,5-dihydro-1H-imidazole-5-carboxylate (R06601, EC 3.5.2.17). Catalysed by 5-hydroxyisourate hydrolase: Ornrh_2218.
  Urea <=> HCO3- + Ammonia. Urea + 2 H2O <=> HCO3- + 2 Ammonia (R13420, EC 3.5.1.5). Catalysed by urease subunit alpha: Ornrh_1698; urease subunit beta: Ornrh_1697; urease subunit gamma: Ornrh_1696.
  Ammonia <=> L-Glutamine. ATP + L-Glutamate + Ammonia <=> ADP + Orthophosphate + L-Glutamine (R00253, EC 6.3.1.2). Catalysed by glutamine synthetase: Ornrh_0320.
  3'-Phosphoadenylyl sulfate <=> Adenylyl sulfate. 3'-Phosphoadenylyl sulfate + H2O <=> Adenylyl sulfate + Orthophosphate (R00508, EC 3.1.3.7). Catalysed by 3'(2'), 5'-bisphosphate nucleotidase: Ornrh_0741, Ornrh_1885; bifunctional oligoribonuclease and PAP phosphatase NrnA: Ornrh_0245.
  Thiosulfate <=> Sulfite. Thiosulfate + Cyanide ion <=> Sulfite + Thiocyanate (R01931, EC 2.8.1.1). Catalysed by thiosulfate sulfurtransferase: Ornrh_0284.
  UDP-glucose <=> UDP-glucuronate. UDP-glucose + H2O + 2 NAD+ <=> UDP-glucuronate + 2 NADH + 2 H+ (R00286, EC 1.1.1.22). Catalysed by UDPglucose 6-dehydrogenase: Ornrh_0886.
  D-Fructose 1-phosphate <=> Glycerone phosphate. D-Fructose 1-phosphate <=> Glycerone phosphate + D-Glyceraldehyde (R02568, EC 4.1.2.13). Catalysed by fructose-bisphosphate aldolase, class II: Ornrh_1166.
  alpha-D-Glucose <=> beta-D-Glucose (R01602, EC 5.1.3.3). Catalysed by aldose 1-epimerase: Ornrh_1294, Ornrh_2076.
  beta-D-Glucose <=> beta-D-Glucose 6-phosphate. ATP + beta-D-Glucose <=> ADP + beta-D-Glucose 6-phosphate (R01600, EC 2.7.1.2). Catalysed by glucokinase: Ornrh_0095.
  alpha-D-Glucose <=> alpha-D-Glucose 6-phosphate. ATP + alpha-D-Glucose <=> ADP + alpha-D-Glucose 6-phosphate (R01786, EC 2.7.1.2). Catalysed by glucokinase: Ornrh_0095.
  D-Glucose 1-phosphate <=> alpha-D-Glucose 6-phosphate (R00959, EC 5.4.2.2). Catalysed by phosphoglucomutase: Ornrh_0162.
  Cholesterol <=> Cholest-4-en-3-one. Cholesterol + Oxygen <=> Cholest-4-en-3-one + Hydrogen peroxide (R01459, EC 1.1.3.6). Catalysed by cholesterol oxidase: Ornrh_1445.
  Pyridoxamine <=> Pyridoxal. Pyridoxamine + H2O + Oxygen <=> Pyridoxal + Ammonia + Hydrogen peroxide (R01710, EC 1.4.3.5). Catalysed by pyridoxamine 5'-phosphate oxidase: Ornrh_1498.
  Pyridoxine <=> Pyridoxal. Pyridoxine + Oxygen <=> Pyridoxal + Hydrogen peroxide (R01711, EC 1.4.3.5). Catalysed by pyridoxamine 5'-phosphate oxidase: Ornrh_1498.
  LL-2,6-Diaminoheptanedioate <=> meso-2,6-Diaminoheptanedioate (R02735, EC 5.1.1.7). Catalysed by diaminopimelate epimerase: Ornrh_0237.
  meso-2,6-Diaminoheptanedioate <=> L-Lysine. meso-2,6-Diaminoheptanedioate <=> L-Lysine + CO2 (R00451, EC 4.1.1.20). Catalysed by diaminopimelate decarboxylase: Ornrh_0108.
  D-Allose 6-phosphate <=> D-Allulose 6-phosphate (R09030, EC 5.3.1.6). Catalysed by ribose 5-phosphate isomerase B: Ornrh_0947.
  O-Phospho-L-serine <=> 3-Phosphonooxypyruvate. O-Phospho-L-serine + 2-Oxoglutarate <=> 3-Phosphonooxypyruvate + L-Glutamate (R04173, EC 2.6.1.52). Catalysed by phosphoserine aminotransferase: Ornrh_0175.
  2,3,4,5-Tetrahydrodipicolinate <=> (2S,4S)-4-Hydroxy-2,3,4,5-tetrahydrodipicolinate. 2,3,4,5-Tetrahydrodipicolinate + NAD+ + H2O <=> (2S,4S)-4-Hydroxy-2,3,4,5-tetrahydrodipicolinate + NADH + H+ (R04198, EC 1.17.1.8). Catalysed by 4-hydroxy-tetrahydrodipicolinate reductase: Ornrh_0047.
  2,3,4,5-Tetrahydrodipicolinate <=> (2S,4S)-4-Hydroxy-2,3,4,5-tetrahydrodipicolinate. 2,3,4,5-Tetrahydrodipicolinate + NADP+ + H2O <=> (2S,4S)-4-Hydroxy-2,3,4,5-tetrahydrodipicolinate + NADPH + H+ (R04199, EC 1.17.1.8). Catalysed by 4-hydroxy-tetrahydrodipicolinate reductase: Ornrh_0047.
  2,3,4,5-Tetrahydrodipicolinate <=> N-Succinyl-2-L-amino-6-oxoheptanedioate. Succinyl-CoA + 2,3,4,5-Tetrahydrodipicolinate + H2O <=> CoA + N-Succinyl-2-L-amino-6-oxoheptanedioate (R04365, EC 2.3.1.117). Catalysed by 2,3,4,5-tetrahydropyridine-2,6-dicarboxylate N-succinyltransferase: Ornrh_0233.
  N-Succinyl-LL-2,6-diaminoheptanedioate <=> N-Succinyl-2-L-amino-6-oxoheptanedioate. N-Succinyl-LL-2,6-diaminoheptanedioate + 2-Oxoglutarate <=> N-Succinyl-2-L-amino-6-oxoheptanedioate + L-Glutamate (R04475, EC 2.6.1.17). Catalysed by acetylornithine/N-succinyldiaminopimelate aminotransferase: Ornrh_0014.
  Chloroacetic acid <=> Glycolate. Chloroacetic acid + H2O <=> Glycolate + Hydrochloric acid (R05287, EC 3.8.1.2). Catalysed by 2-haloacid dehalogenase: Ornrh_2095.
  Biuret <=> Urea-1-carboxylate. Biuret + H2O <=> Urea-1-carboxylate + Ammonia (R05563, EC 3.5.1.84). Catalysed by biuret amidohydrolase: Ornrh_1917.

Other genes on the map
  Ornrh_0901: 5-keto 4-deoxyuronate isomerase [K01815; EC 5.3.1.17]

Name of this pathway: Microbial metabolism in diverse environments - Ornithobacterium rhinotracheale DSM 15997
KEGG pathway orh01120
Class: Pathway map

Modules complete in this genome
  Pentose phosphate pathway, non-oxidative phase, fructose-6P => ribose-5P (M00007)
  Phosphate acetyltransferase-acetate kinase pathway, acetyl-CoA => acetate (M00579)
  CAM (Crassulacean acid metabolism), light (M00169)
